One subsystem of Path2Models BMID000000142078, a genome-scale metabolic model of Dehalococcoides mccartyi BTF08: 8 reactions and 9 genes.
The model assigns no subsystems; reactions are grouped by the KEGG pathway of their KEGG reaction, so a group may be only a fragment of its pathway. Arrows are two-way because the pipeline did not curate directions.

- H(+) + L-glutamine zwitterion + ADP + phosphate ⇌ NH4(+) + ATP + L-glutamate in the intracellular. L-Glutamate:ammonia ligase (ADP-forming) (EC 6.3.1.2), encoded by btf_1024 or btf_1418. KEGG R00253.
- H(+) + (S)-methylmalonyl-CoA(5-) + ADP + phosphate ⇌ ATP + bicarbonate + propionyl-CoA(4-) in the intracellular. Propanoyl-CoA:carbon-dioxide ligase (ADP-forming) (EC 6.4.1.3), encoded by btf_412. KEGG R01859.
- H2O + 10-formyltetrahydrofolate(2-) ⇌ H(+) + formate + (6S)-5,6,7,8-tetrahydrofolate in the intracellular. 10-Formyltetrahydrofolate amidohydrolase (EC 3.5.1.10), encoded by btf_1119. KEGG R00944.
- H(+) + L-kynurenine zwitterion + formate ⇌ N-formyl-L-kynurenine zwitterion + H2O in the intracellular. N-Formyl-L-kynurenine amidohydrolase (EC 3.5.1.9), encoded by btf_599. KEGG R01959.
- formate + NAD(+) ⇌ NADH(2-) + CO(2) in the intracellular. Formate:NAD+ oxidoreductase (EC 1.2.1.2), encoded by btf_128 or btf_74. KEGG R00519.
- H(+) + NADH(2-) + oxaloacetate ⇌ NAD(+) + (S)-malate in the intracellular. (S)-malate:NAD+ oxidoreductase (EC 1.1.1.299, 1.1.1.37, 1.1.1.38), encoded by btf_416. KEGG R00342.
- (6R)-5,10-methylenetetrahydrofolate + H2O + glycine ⇌ L-serine + (6S)-5,6,7,8-tetrahydrofolate in the intracellular. 5,10-Methylenetetrahydrofolate:glycine hydroxymethyltransferase (EC 2.1.2.1), encoded by btf_402. KEGG R00945.
- L-serine + glyoxylate ⇌ glycine + 3-hydroxypyruvate in the intracellular. L-Serine:glyoxylate aminotransferase (EC 2.6.1.45), encoded by btf_402. KEGG R00588.

Genes: btf_416, btf_1024, btf_1418, btf_402, btf_412, btf_599, btf_1119, btf_128, btf_74

Subsystem: Glyoxylate and dicarboxylate metabolism